Path2Models BMID000000141843: Reactions with no subsystem (part 2 of 5)
Organism: Clostridium botulinum (strain Loch Maree / Type A3)
643 reactions and 433 genes.

117. MNXR21404_i
   H(+) + N-acetylmuramoyl-L-alanyl-D-glutamyl-L-lysyl-D-alanine-diphosphoundecaprenyl-N-acetylglucosamine + NH4(+) ⇌ H(+) + N-acetylmuramoyl-L-alanyl-D-isoglutaminyl-L-lysyl-D-alanyl-diphosphoundecaprenyl-N-acetylglucosamine + H2O  (intracellular)

118. MNXR21403_i, EC 6.3.1.12
   H(+) + N-acetylmuramoyl-L-alanyl-D-isoglutaminyl-N-(β-D-asparatyl)-L-lysyl-D-alanine-diphosphoundecaprenyl-N-acetylglucosamine + ADP + phosphate ⇌ N-acetylmuramoyl-L-alanyl-D-isoglutaminyl-L-lysyl-D-alanyl-diphosphoundecaprenyl-N-acetylglucosamine + ATP + D-aspartate(1-)  (intracellular)

119. MNXR37222_i, EC 2.5.1.61
   4 H(+) + H2O + 4 porphobilinogen(1-) ⇌ 4 H(+) + 4 NH4(+) + hydroxymethylbilane  (intracellular)
   Genes: MetaCyc_GH05_1020_MONOMER

120. MNXR62931_i, EC 1.4.3.19
   H(+) + 2-iminoacetate + H2O ⇌ NH4(+) + glyoxylate  (intracellular)

121. MNXR57681_i, EC 3.5.1.-, 3.5.1.19
   pyrazinecarboxamide + H2O ⇌ pyrazine-2-carboxylate + NH4(+)  (intracellular)
   Genes: MetaCyc_GH05_1236_MONOMER

122. 2,3-diaminopropanoate ammonia-lyase (adding water; pyruvate-forming) (MNXR1428_i), EC 4.3.1.15
   H(+) + 3-amino-L-alanine + H2O ⇌ 2 NH4(+) + pyruvate  (intracellular)
   Genes: MetaCyc_GH05_2932_MONOMER

123. MNXR37249_i, EC 3.5.4.8
   H2O + 4-aminoimidazole ⇌ 2 H(+) + NH4(+) + 4-imidazolone  (intracellular)

124. MNXR37275_i, EC 3.5.2.-
   H(+) + H2O + 4-imidazolone ⇌ N-formimidoylglycine zwitterion  (intracellular)

125. MNXR49349_i, EC 3.5.3.15
   H2O + a [protein]-L-arginine ⇌ NH4(+) + a [protein]-L-citrulline  (intracellular)
   Genes: MetaCyc_GH05_983_MONOMER

126. pyridoxal 5'-phosphate synthase (glutamine hydrolyzing) (MNXR57584_i), EC 4.3.3.6
   H(+) + pyridoxal 5'-phosphate + 4 H2O + phosphate ⇌ NH4(+) + D-glyceraldehyde 3-phosphate + D-ribose 5-phosphate  (intracellular)
   Genes: MetaCyc_GH05_2838_MONOMER

127. MNXR37937_i, EC 4.1.2.-
   glycerone + D-glyceraldehyde 3-phosphate ⇌ beta-D-fructofuranose 6-phosphate(2-)  (intracellular)
   Genes: MetaCyc_GH05_1306_MONOMER

128. pyridoxal 5'-phosphate synthase (glutamine hydrolyzing) (MNXR59040_i), EC 4.3.3.6
   H(+) + pyridoxal 5'-phosphate + 3 H2O + L-glutamate + phosphate ⇌ L-glutamine zwitterion + D-glyceraldehyde 3-phosphate + D-ribose 5-phosphate  (intracellular)
   Genes: MetaCyc_GH05_2838_MONOMER

129. MNXR63001_i
   L-glutamate + N-acetylglutaminylglutamine amide ⇌ L-glutamine zwitterion + N-acetylglutaminylglutamine  (intracellular)
   Genes: MetaCyc_GH05_2837_MONOMER

130. MNXR63000_i
   H(+) + CoA + H2O + N-acetylglutaminylglutamine ⇌ acetyl-CoA(4-) + 2 L-glutamine zwitterion  (intracellular)

131. MNXR19372_i, EC 2.3.1.128
   CoA + a ribosomal protein-N-acetyl-L-alanine ⇌ acetyl-CoA(4-) + a ribosomal protein-L-alanine  (intracellular)
   Genes: MetaCyc_GH05_3393_MONOMER

132. MNXR62625_i, EC 2.3.1.9
   CoA + β-ketovaleryl-CoA ⇌ acetyl-CoA(4-) + propanoyl-CoA  (intracellular)
   Genes: MetaCyc_GH05_3252_MONOMER

133. MNXR62028_i, EC 2.3.1.9
   CoA + 2-methylacetoacetyl-CoA(4-) ⇌ acetyl-CoA(4-) + propanoyl-CoA  (intracellular)
   Genes: MetaCyc_GH05_3252_MONOMER

134. MNXR62675_i, EC 1.2.1.-
   H(+) + NADH(2-) + propanoyl-CoA ⇌ CoA + NAD(+) + propanal  (intracellular)
   Genes: MetaCyc_GH05_386_MONOMER

135. MNXR21907_i, EC 1.1.1.14
   H(+) + NADH(2-) + keto-D-fructose ⇌ D-glucitol + NAD(+)  (intracellular)
   Genes: MetaCyc_GH05_3513_MONOMER

136. MNXR61938_i, EC 6.5.1.2
   DNA + NAD(+) + (deoxynucleotides)(m) ⇌ AMP + beta-nicotinamide D-ribonucleotide + (deoxynucleotides)(m)  (intracellular)
   Genes: MetaCyc_GH05_3341_MONOMER

137. L-iditol:NAD+ 2-oxidoreductase (MNXR10015_i), EC 1.1.1.14
   H(+) + NADH(2-) + L-sorbopyranose ⇌ L-iditol + NAD(+)  (intracellular)
   Genes: MetaCyc_GH05_3513_MONOMER

138. MNXR61443_i, EC 1.1.1.178
   H(+) + NADH(2-) + 2-methylacetoacetyl-CoA(4-) ⇌ 2-methyl-3-hydroxybutyryl-CoA + NAD(+)  (intracellular)
   Genes: MetaCyc_GH05_3719_MONOMER

139. MNXR64201_i, EC 4.2.1.17
   H2O + 2-methylbut-2-enoyl-CoA ⇌ 2-methyl-3-hydroxybutyryl-CoA  (intracellular)
   Genes: MetaCyc_GH05_3254_MONOMER

140. MNXR26379_i, EC 1.17.1.4
   2 H(+) + NADH(2-) + urate ⇌ 9H-xanthine + H2O + NAD(+)  (intracellular)
   Genes: MetaCyc_GH05_1388_MONOMER or MetaCyc_GH05_1389_MONOMER

141. MNXR61936_i, EC 1.3.1.76
   2 H(+) + NADH(2-) + sirohydrochlorin ⇌ H(+) + precorrin-2(7-) + NAD(+)  (intracellular)
   Genes: MetaCyc_GH05_1019_MONOMER

142. MNXR62107_i, EC 1.8.1.-
   H2O + NAD(+) + a primary alcohol ⇌ H(+) + NADH(2-) + alkyl hydroperoxide  (intracellular)
   Genes: MetaCyc_GH05_927_MONOMER

143. MNXR63926_i, EC 1.11.1.15
   thioredoxin + alkyl hydroperoxide ⇌ thioredoxin disulfide + H2O + a primary alcohol  (intracellular)
   Genes: MetaCyc_GH05_560_MONOMER

144. Glycerophosphodiester glycerophosphohydrolase (MNXR59196_i), EC 3.1.4.46
   H2O + glycerol 1-phosphodiester ⇌ H(+) + sn-glycerol 3-phosphate(2-) + a primary alcohol  (intracellular)
   Genes: MetaCyc_GH05_1290_MONOMER or MetaCyc_GH05_2964_MONOMER or MetaCyc_GH05_3263_MONOMER

145. alkane,reduced-flavoprotein:oxygen oxidoreductase (RH-hydroxylating) (MNXR59606_i), EC 1.14.14.1
   H2O + an oxidized flavoprotein + a primary alcohol ⇌ a reduced flavoprotein + A + dioxygen  (intracellular)
   Genes: MetaCyc_GH05_1147_MONOMER

146. chloride:hydrogen-peroxide oxidoreductase (MNXR56638_i), EC 1.11.1.10, 1.11.1.-
   2 H2O + chloride salt ⇌ H(+) + hydrogen peroxide + A + Cl(-)  (intracellular)
   Genes: MetaCyc_GH05_2066_MONOMER

147. MNXR22215_i
   2 Fe(2+) + 2 dioxygen ⇌ 2 Fe(3+) + 2 superoxide  (intracellular)

148. MNXR62621_i
   H(+) + Fe(2+) + hydrogen peroxide ⇌ Fe(3+) + H2O + hydroxyl  (intracellular)

149. MNXR62372_i
   H(+) + 8-oxo-dGTP ⇌ dGTP(3-) + hydroxyl  (intracellular)

150. MNXR62371_i
   H(+) + 8-oxo-GTP ⇌ GTP + hydroxyl  (intracellular)

151. MNXR24366_i
   H2O + dGTP(3-) + an oxidized flavodoxin ⇌ a reduced flavodoxin + GTP  (intracellular)

152. MNXR24363_i
   H2O + dCTP(3-) + an oxidized flavodoxin ⇌ a reduced flavodoxin + CTP(3-)  (intracellular)

153. MNXR24364_i
   H2O + an oxidized flavodoxin + dUTP(3-) ⇌ UTP (3-) + a reduced flavodoxin  (intracellular)

154. MNXR24365_i
   H2O + dATP + an oxidized flavodoxin ⇌ ATP + a reduced flavodoxin  (intracellular)

155. CTP:N-acylneuraminate cytidylyltransferase (MNXR57146_i), EC 2.7.7.43
   diphosphate(3-) + CMP-N-acyl-beta-neuraminate ⇌ N-acylneuraminate + CTP(3-)  (intracellular)
   Genes: MetaCyc_GH05_2753_MONOMER

156. MNXR63849_i, EC 2.7.7.43
   H(+) + diphosphate(3-) + CMP-N-acetyl-beta-neuraminate ⇌ CTP(3-) + N-acetylneuraminate  (intracellular)
   Genes: MetaCyc_GH05_2753_MONOMER

157. MNXR62044_i, EC 2.5.1.56
   H2O + N-acetyl-alpha-D-mannosamine + phosphoenolpyruvate ⇌ phosphate + N-acetylneuraminate  (intracellular)
   Genes: MetaCyc_GH05_2756_MONOMER

158. MNXR63932_i, EC 2.7.7.41
   H(+) + a 1,2-diacylglycerol-3-phosphate + CTP(3-) ⇌ diphosphate(3-) + a CDP-2,3,4-saturated-diacylglycerol  (intracellular)
   Genes: MetaCyc_GH05_2460_MONOMER

159. MNXR24114_i, EC 2.7.7.63
   H(+) + an apo glycine-cleavage complex H protein + lipoate + ATP ⇌ diphosphate(3-) + AMP + a [glycine-cleavage complex H protein] N6-lipoyl-L-lysine  (intracellular)
   Genes: MetaCyc_GH05_765_MONOMER or MetaCyc_GH05_1756_MONOMER

160. MNXR62758_i, EC 2.7.7.63
   AMP + a [glycine-cleavage complex H protein] N6-lipoyl-L-lysine ⇌ an apo glycine-cleavage complex H protein + lipoyl-AMP(1-)  (intracellular)
   Genes: MetaCyc_GH05_765_MONOMER or MetaCyc_GH05_1756_MONOMER

161. MNXR63595_i, EC 2.7.7.63
   AMP + a [lipoyl-carrier protein] N6-lipoyl-L-lysine ⇌ lipoyl-AMP(1-) + lipoylprotein  (intracellular)
   Genes: MetaCyc_GH05_765_MONOMER or MetaCyc_GH05_1756_MONOMER

162. MNXR62751_i, EC 3.5.1.-
   H2O + a [lipoyl-carrier protein] N6-lipoyl-L-lysine ⇌ lipoate + lipoylprotein  (intracellular)

163. MNXR62752_i, EC 2.3.1.200
   a [lipoyl-carrier protein] N6-lipoyl-L-lysine + glycine cleavage system lipoyl carrier ⇌ a [glycine-cleavage complex H protein] N6-lipoyl-L-lysine + lipoylprotein  (intracellular)

164. MNXR63196_i, EC 6.3.4.19
   2 H(+) + diphosphate(3-) + AMP + a [tRNAIle2]-2-lysidine34 ⇌ a [tRNAIle2]-cytidine34 + ATP + L-lysinium(1+)  (intracellular)
   Genes: MetaCyc_GH05_3635_MONOMER

165. GTP:GTP guanylyltransferase (MNXR8828_i), EC 2.7.7.65
   2 diphosphate(3-) + c-di-GMP(2-) ⇌ 2 GTP  (intracellular)
   Genes: MetaCyc_GH05_118_MONOMER or MetaCyc_GH05_374_MONOMER or MetaCyc_GH05_398_MONOMER or MetaCyc_GH05_1399_MONOMER or MetaCyc_GH05_1471_MONOMER or MetaCyc_GH05_2117_MONOMER or MetaCyc_GH05_3431_MONOMER

166. MNXR62640_i, EC 2.5.1.3
   2 H(+) + 2-Methyl-4-amino-5-hydroxymethylpyrimidine diphosphate + 2-(2-carboxy-4-methylthiazol-5-yl)ethyl phosphate ⇌ diphosphate(3-) + CO(2) + thiamine(1+) monophosphate(2-)  (intracellular)
   Genes: MetaCyc_GH05_500_MONOMER

167. pyruvate carboxy-lyase (acetaldehyde-forming) (MNXR4550_i), EC 4.1.1.1, 4.1.1.7, 4.1.1.72, 4.1.1.74, 4.1.1.82
   H(+) + pyruvate ⇌ CO(2) + acetaldehyde  (intracellular)
   Genes: MetaCyc_GH05_945_MONOMER or MetaCyc_GH05_2966_MONOMER

168. MNXR1047_i, EC 1.11.1.6
   2 H2O + acetaldehyde ⇌ hydrogen peroxide + ethanol  (intracellular)
   Genes: MetaCyc_GH05_2905_MONOMER

169. fluoroacetaldehyde:L-threonine aldehydetransferase (MNXR8202_i), EC 2.2.1.8
   4-fluoro-L-threonine zwitterion + acetaldehyde ⇌ L-threonine zwitterion + fluoroacetaldehyde  (intracellular)

170. fluoroacetaldehyde:NAD+ oxidoreductase (MNXR8037_i), EC 1.2.1.69
   H2O + fluoroacetaldehyde + NAD(+) ⇌ 2 H(+) + NADH(2-) + fluoroacetate  (intracellular)

171. MNXR22349_i
   NADH(2-) + H2O ⇌ (6R)-6beta-hydroxy-1,4,5,6-tetrahydronicotinamide adenine dinucleotide  (intracellular)

172. MNXR22348_i
   NADH(2-) + H2O ⇌ (6S)-6beta-hydroxy-1,4,5,6-tetrahydronicotinamide adenine dinucleotide  (intracellular)

173. MNXR11142_i, EC 1.21.4.-, 1.21.4.1
   H(+) + NADH(2-) + D-proline zwitterion ⇌ 5-aminopentanoate + NAD(+)  (intracellular)

174. RXN-13872
   NAD(+) ⇌ cyclic ADP-ribose: C15H20N5O13P2 + nicotinamide  (intracellular)

175. RXN-13873
   cyclic ADP-ribose: C15H20N5O13P2 + H2O ⇌ ADP-D-ribose + H(+)  (intracellular)

176. MNXR19817_i, EC 3.2.2.24
   ADP-D-ribosyl-(dinitrogen reductase) ⇌ a dinitrogen reductase + ADP-D-ribose  (intracellular)
   Genes: MetaCyc_GH05_4051_MONOMER or MetaCyc_GH05_1894_MONOMER

177. MNXR3068_i, EC 1.1.1.286, 1.1.1.41
   D-threo-isocitrate(3-) + NAD(+) ⇌ NADH(2-) + CO(2) + 2-oxoglutarate  (intracellular)
   Genes: MetaCyc_GH05_469_MONOMER

178. MNXR3069_i, EC 1.1.1.42
   D-threo-isocitrate(3-) + NADP(+) ⇌ CO(2) + 2-oxoglutarate + NADPH  (intracellular)
   Genes: MetaCyc_GH05_469_MONOMER

179. MNXR583_i, EC 1.1.1.-
   H(+) + NADH(2-) + 2-oxoglutarate ⇌ (R)-2-hydroxyglutarate + NAD(+)  (intracellular)

180. MNXR58194_i, EC 2.8.3.12
   3 H(+) + acetate + 2-Hydroxyglutaryl-CoA ⇌ 4 H(+) + acetyl-CoA(4-) + (R)-2-hydroxyglutarate  (intracellular)

181. MNXR61851_i, EC 2.3.1.9
   CoA + acetoacetyl-CoA ⇌ 2 acetyl-CoA(4-)  (intracellular)
   Genes: MetaCyc_GH05_3252_MONOMER

182. MNXR19386_i, EC 2.3.1.180
   CoA + CO(2) + an acetoacetyl-[acp] ⇌ acetyl-CoA(4-) + a malonyl-[acp]  (intracellular)
   Genes: MetaCyc_GH05_795_MONOMER

183. MNXR37931_i
   a cis-Δ3-decenoyl-[acp] + a malonyl-[acp] ⇌ a 3-oxo-cis-Δ5-dodecenoyl-[acp] + CO(2) + holo-[acyl-carrier protein]  (intracellular)
   Genes: MetaCyc_GH05_795_MONOMER

184. MNXR24130_i, EC 1.1.1.100
   H(+) + a 3-oxo-cis-Δ5-dodecenoyl-[acp] + NADPH ⇌ a 3R-hydroxy cis Δ5-dodecenoyl-[acp] + NADP(+)  (intracellular)
   Genes: MetaCyc_GH05_561_MONOMER or MetaCyc_GH05_3719_MONOMER

185. MNXR24131_i, EC 4.2.1.59
   a trans-Δ3-cis-Δ5-dodecenoyl-[acp] + H2O ⇌ a 3R-hydroxy cis Δ5-dodecenoyl-[acp]  (intracellular)

186. MNXR24381_i, EC 1.3.1.-
   a (1'-hydroxy-3',5'-dioxo-2'-(3''-oxobutanoyl)cyclohexyl)-3,5-dioxohexanethioate-[PKS-acp] + NADPH ⇌ a (1',5'-dihydroxy-3'-oxo-2'-(3''-oxobutanoyl)cyclohexyl)-3,5-dioxohexanethioate-[PKS-acp] + NADP(+)  (intracellular)
   Genes: MetaCyc_GH05_1092_MONOMER or MetaCyc_GH05_1645_MONOMER or MetaCyc_GH05_3455_MONOMER

187. MNXR63636_i, EC 1.2.1.76
   H(+) + NADPH + succinyl-CoA ⇌ CoA + 4-oxobutanoate + NADP(+)  (intracellular)
   Genes: MetaCyc_GH05_1355_MONOMER

188. MNXR63284_i, EC 1.1.1.36
   H(+) + NADPH + acetoacetyl-CoA ⇌ (R)-3-hydroxybutanoyl-CoA(4-) + NADP(+)  (intracellular)
   Genes: MetaCyc_GH05_3719_MONOMER

189. MNXR3146_i, EC 1.1.1.86
   H(+) + (S)-2-hydroxy-2-ethyl-3-oxobutanoate + NADPH ⇌ (2R,3R)-2,3-dihydroxy-3-methylpentanoate + NADP(+)  (intracellular)

190. MNXR61626_i, EC 1.1.1.157
   H(+) + NADPH + acetoacetyl-CoA ⇌ (S)-3-hydroxybutanoyl-CoA(4-) + NADP(+)  (intracellular)
   Genes: MetaCyc_GH05_3253_MONOMER

191. MNXR62429_i, EC 1.1.1.35
   H(+) + NADH(2-) + acetoacetyl-CoA ⇌ (S)-3-hydroxybutanoyl-CoA(4-) + NAD(+)  (intracellular)
   Genes: MetaCyc_GH05_3253_MONOMER

192. MNXR5767_i, EC 1.1.1.-, 1.1.1.41
   H(+) + NADH(2-) + oxalatosuccinate(3-) ⇌ D-threo-isocitrate(3-) + NAD(+)  (intracellular)
   Genes: MetaCyc_GH05_469_MONOMER

193. MNXR5632_i, EC 1.1.1.-, 1.1.1.42
   H(+) + oxalatosuccinate(3-) + NADPH ⇌ D-threo-isocitrate(3-) + NADP(+)  (intracellular)
   Genes: MetaCyc_GH05_469_MONOMER

194. MNXR444_i, EC 4.2.1.3
   H2O + cis-aconitate(3-) ⇌ D-threo-isocitrate(3-)  (intracellular)
   Genes: MetaCyc_GH05_468_MONOMER

195. RXN-14047
   citrate ⇌ D-threo-isocitrate(3-)  (intracellular)
   Genes: MetaCyc_GH05_468_MONOMER

196. reduced-riboflavin:NADP+ oxidoreductase (MNXR2261_i), EC 1.5.1.30, 1.5.1.41
   2 H(+) + riboflavin + NADPH ⇌ H(+) + reduced riboflavin + NADP(+)  (intracellular)
   Genes: MetaCyc_GH05_775_MONOMER or MetaCyc_GH05_2070_MONOMER or MetaCyc_GH05_3230_MONOMER

197. RXN-14014
   (4S)-4-hydroxy-2,3,4,5-tetrahydro-(2S)-dipicolinate + NADPH + H(+) ⇌ (S)-2,3,4,5-tetrahydrodipicolinate(2-) + NADP(+) + H2O  (intracellular)
   Genes: MetaCyc_GH05_862_MONOMER or MetaCyc_GH05_3204_MONOMER

198. MNXR36737_i, EC 1.5.1.24
   H2O + NADP(+) + N5-(L-1-carboxyethyl)-L-ornithine ⇌ H(+) + L-ornithinium(1+) + pyruvate + NADPH  (intracellular)
   Genes: MetaCyc_GH05_574_MONOMER

199. Phosphoenolpyruvate:glycerone phosphotransferase (MNXR1539_i), EC 2.7.1.121
   pyruvate + glycerone phosphate ⇌ glycerone + phosphoenolpyruvate  (intracellular)
   Genes: MetaCyc_GH05_1085_MONOMER

200. MNXR6776_i, EC 4.1.1.31
   oxaloacetate + phosphate ⇌ bicarbonate + phosphoenolpyruvate  (intracellular)

201. MNXR20175_i, EC 6.3.4.14
   H(+) + a carboxylated-biotinylated [BCCP dimer] + ADP + phosphate ⇌ ATP + bicarbonate + a biotinylated [BCCP dimer]  (intracellular)
   Genes: MetaCyc_GH05_3715_MONOMER

202. MNXR61852_i, EC 6.4.1.2
   H(+) + ADP + phosphate + malonyl-CoA ⇌ acetyl-CoA(4-) + ATP + bicarbonate  (intracellular)
   Genes: MetaCyc_GH05_3717_MONOMER or MetaCyc_GH05_3713_MONOMER or MetaCyc_GH05_3714_MONOMER

203. R07641 (MNXR1067_i), EC 6.3.4.16, 6.3.5.5
   2 H(+) + carbamoyl phosphate(2-) + 2 ADP + phosphate ⇌ NH4(+) + 2 ATP + bicarbonate  (intracellular)
   Genes: MetaCyc_GH05_1884_MONOMER or MetaCyc_GH05_1885_MONOMER

204. MNXR61902_i, EC 3.5.1.44
   H2O + a [protein]-L-glutamine ⇌ NH4(+) + peptidyl-glutamate  (intracellular)
   Genes: MetaCyc_GH05_2787_MONOMER

205. MNXR24226_i
   H(+) + NH4(+) ⇌ NH4(+)  (intracellular)

206. RXN-14033
   alpha-aminobutyric acid + H2O ⇌ 2-oxobutanoate + NH4(+) + 2 H(+)  (intracellular)
   Genes: MetaCyc_GH05_31_MONOMER

207. MNXR61515_i, EC 2.3.2.13
   an alkylamine + a [protein]-L-glutamine ⇌ NH4(+) + a protein-N5-alkylglutamine  (intracellular)
   Genes: MetaCyc_GH05_2394_MONOMER

208. MNXR55115_i, EC 3.5.1.6
   H(+) + H(+) + 3-ureido-isobutyrate + H2O ⇌ CO(2) + NH4(+) + (R)-3-aminoisobutyric acid zwitterion  (intracellular)
   Genes: MetaCyc_GH05_1860_MONOMER

209. MNXR63788_i, EC 2.3.1.41
   H(+) + a palmitoyl-[acp] + malonyl-CoA ⇌ a 3-oxo-stearoyl-[acp] + CoA + CO(2)  (intracellular)
   Genes: MetaCyc_GH05_3718_MONOMER or MetaCyc_GH05_3723_MONOMER

210. RXN3O-1803
   a palmitoyl-[acp] + a malonyl-[acp] ⇌ a 3-oxo-stearoyl-[acp] + CO(2) + holo-[acyl-carrier protein]  (intracellular)

211. MNXR23932_i, EC 1.1.1.100
   H(+) + a 3-oxo-stearoyl-[acp] + NADPH ⇌ a (R)-3-hydroxystearoyl-[acp] + NADP(+)  (intracellular)

212. MNXR23933_i, EC 4.2.1.59
   a trans-octadec-2-enoyl-[acp] + H2O ⇌ a (R)-3-hydroxystearoyl-[acp]  (intracellular)

213. MNXR23894_i
   H(+) + a cis-vaccen-2-enoyl-[acp] + NADPH ⇌ a cis-vaccenoyl-[acp] + NADP(+)  (intracellular)

214. MNXR37890_i, EC 3.1.2.14
   H(+) + cis-vaccenate + holo-[acyl-carrier protein] ⇌ a cis-vaccenoyl-[acp] + H2O  (intracellular)

215. MNXR20967_i, EC 1.3.1.10
   H(+) + a trans-Δ3-cis-Δ7-tetradecenoyl-[acp] + NADPH ⇌ a cis-Δ7-tetradecenoyl-[acp] + NADP(+)  (intracellular)

216. MNXR37316_i, EC 2.3.1.41
   a 3-oxo-cis-Δ9-hexadecenoyl-[acp] + CO(2) + holo-[acyl-carrier protein] ⇌ a cis-Δ7-tetradecenoyl-[acp] + a malonyl-[acp]  (intracellular)

217. MNXR37413_i, EC 2.3.1.41
   a 3-oxo-pimelyl-[acp] methyl ester + CO(2) + holo-[acyl-carrier protein] ⇌ a glutaryl-[acp] methyl ester + a malonyl-[acp]  (intracellular)
   Genes: MetaCyc_GH05_3718_MONOMER or MetaCyc_GH05_3723_MONOMER

218. MNXR64084_i, EC 2.3.1.41
   a cis-delta15-C34:1-[acp] + a malonyl-[acp] ⇌ a cis-delta17-3-oxo-C36:1-[acp] + CO(2) + holo-[acyl-carrier protein]  (intracellular)
   Genes: MetaCyc_GH05_3718_MONOMER or MetaCyc_GH05_3723_MONOMER

219. MNXR64086_i, EC 1.1.1.100
   H(+) + a cis-delta17-3-oxo-C36:1-[acp] + NADPH ⇌ a cis-delta17-3-hydroxyC36:1-[acp] + NADP(+)  (intracellular)

220. MNXR20971_i, EC 1.3.1.10
   H(+) + a trans-Δ3-cis-Δ9-hexadecenoyl-[acp] + NADPH ⇌ NADP(+) + a palmitoleoyl-[acp]  (intracellular)

221. MNXR36778_i, EC 2.3.1.179
   a 3-oxo-cis-vaccenoyl-[acp] + CO(2) + holo-[acyl-carrier protein] ⇌ a palmitoleoyl-[acp] + a malonyl-[acp]  (intracellular)

222. MNXR37888_i, EC 3.1.2.14
   H2O + a palmitoleoyl-[acp] ⇌ H(+) + holo-[acyl-carrier protein] + palmitoleate  (intracellular)

223. acyl-ACP:1-acyl-sn-glycerol-3-phosphate 2-O-acyltransferase (MNXR61131_i), EC 2.3.1.51
   a 1,2-diacylglycerol-3-phosphate + holo-[acyl-carrier protein] ⇌ 1-acyl-sn-glycerol 3-phosphate + acyl-[acyl-carrier protein]  (intracellular)
   Genes: MetaCyc_GH05_240_MONOMER or MetaCyc_GH05_466_MONOMER

224. MNXR63931_i, EC 2.3.1.51
   a 1,2-diacylglycerol-3-phosphate + holo-[acyl-carrier protein] ⇌ 1-acyl-sn-glycerol 3-phosphate + a 2,3,4-saturated fatty acyl-[acp]  (intracellular)

225. acyl-ACP:sn-glycerol-3-phosphate 1-O-acyltransferase (MNXR61130_i), EC 2.3.1.15
   sn-glycerol 3-phosphate(2-) + acyl-[acyl-carrier protein] ⇌ 1-acyl-sn-glycerol 3-phosphate + holo-[acyl-carrier protein]  (intracellular)
   Genes: MetaCyc_GH05_2487_MONOMER

226. MNXR38007_i, EC 2.3.1.51
   1-palmitoyl-sn-glycerol 3-phosphate + a palmitoyl-[acp] ⇌ dipalmitoyl phosphatidate + holo-[acyl-carrier protein]  (intracellular)

227. MNXR37315_i, EC 2.3.1.41
   a 3-oxo-cis-Δ7-tetradecenoyl-[acp] + CO(2) + holo-[acyl-carrier protein] ⇌ a cis-Δ5-dodecenoyl-[acp] + a malonyl-[acp]  (intracellular)
   Genes: MetaCyc_GH05_3718_MONOMER or MetaCyc_GH05_3723_MONOMER

228. MNXR24132_i, EC 1.3.1.10
   H(+) + a trans-Δ3-cis-Δ5-dodecenoyl-[acp] + NADPH ⇌ a cis-Δ5-dodecenoyl-[acp] + NADP(+)  (intracellular)

229. MNXR20331_i, EC 1.3.1.10
   H(+) + a trans-2-enoyl-[acyl-carrier protein] + NADPH ⇌ NADP(+) + a 2,3,4-saturated fatty acyl-[acp]  (intracellular)

230. MNXR36837_i, EC 2.3.1.41
   CO(2) + a 3-oxoacyl-[acp] + holo-[acyl-carrier protein] ⇌ a 2,3,4-saturated fatty acyl-[acp] + a malonyl-[acp]  (intracellular)
   Genes: MetaCyc_GH05_795_MONOMER or MetaCyc_GH05_2622_MONOMER or MetaCyc_GH05_3718_MONOMER or MetaCyc_GH05_3723_MONOMER

231. MNXR20330_i, EC 1.3.1.9
   H(+) + NADH(2-) + a trans-2-enoyl-[acyl-carrier protein] ⇌ a 2,3,4-saturated fatty acyl-[acp] + NAD(+)  (intracellular)

232. RXN0-7024
   (-)-ureidoglycolate + NAD(+) ⇌ oxalurate + NADH(2-) + H(+)  (intracellular)

233. MNXR23934_i, EC 1.3.1.9
   H(+) + NADH(2-) + a trans-octadec-2-enoyl-[acp] ⇌ a stearoyl-[acp] + NAD(+)  (intracellular)

234. MNXR63775_i, EC 3.1.2.14
   H2O + a stearoyl-[acp] ⇌ H(+) + stearate + holo-[acyl-carrier protein]  (intracellular)

235. MNXR64009_i, EC 2.3.1.41
   a cis-delta17-C36:1-[acp] + a malonyl-[acp] ⇌ a cis-delta19-3-oxo-C38:1-[acp] + CO(2) + holo-[acyl-carrier protein]  (intracellular)
   Genes: MetaCyc_GH05_3718_MONOMER or MetaCyc_GH05_3723_MONOMER

236. MNXR64012_i, EC 1.1.1.100
   H(+) + a cis-delta19-3-oxo-C38:1-[acp] + NADPH ⇌ a cis-delta19-3-hydroxyC38:1-[acp] + NADP(+)  (intracellular)

237. MNXR62989_i, EC 1.1.1.100
   H(+) + NADPH + 3-oxo-docosapentaenoyl-CoA ⇌ NADP(+) + 3-hydroxy-docosapentaenoyl-CoA  (intracellular)
   Genes: MetaCyc_GH05_561_MONOMER or MetaCyc_GH05_3719_MONOMER

238. MNXR21506_i, EC 1.1.1.100
   H(+) + a 3-oxo-glutaryl-[acp] methyl ester + NADPH ⇌ a 3R-hydroxyglutaryl-[acp] methyl ester + NADP(+)  (intracellular)
   Genes: MetaCyc_GH05_561_MONOMER or MetaCyc_GH05_3719_MONOMER

239. MNXR19616_i, EC 1.1.1.100
   H(+) + NADPH + a 3-oxoacyl-[acp] ⇌ NADP(+) + a (3R)-3-hydroxyacyl-[acyl-carrier protein]  (intracellular)
   Genes: MetaCyc_GH05_561_MONOMER or MetaCyc_GH05_3719_MONOMER

240. MNXR19611_i, EC 4.2.1.59
   H2O + a trans-2-enoyl-[acyl-carrier protein] ⇌ a (3R)-3-hydroxyacyl-[acyl-carrier protein]  (intracellular)

241. MNXR23888_i, EC 1.1.1.100
   H(+) + a 3-oxo-petroslinoyl-[acp] + NADPH ⇌ a (R)-3-hydroxypetroselinoyl-[acp] + NADP(+)  (intracellular)

242. MNXR64039_i, EC 1.1.1.100
   H(+) + a cis-delta13-3-oxo-C32:1-[acp] + NADPH ⇌ a cis-delta13-3-hydroxyC32:1-[acp] + NADP(+)  (intracellular)

243. MNXR64051_i, EC 1.1.1.100
   H(+) + a cis-delta15-3-oxo-C34:1-[acp] + NADPH ⇌ a cis-delta15-3-hydroxyC34:1-[acp] + NADP(+)  (intracellular)

244. MNXR64059_i, EC 1.1.1.100
   H(+) + a cis,cis-delta19,37-3-oxo-C56:2-[acp] + NADPH ⇌ a cis,cis-delta19,37-3-hydroxy-C56:2-[acp] + NADP(+)  (intracellular)
   Genes: MetaCyc_GH05_561_MONOMER or MetaCyc_GH05_3719_MONOMER

245. MNXR64065_i, EC 1.1.1.100
   H(+) + a cis,cis-delta15,27-3-oxo-C46:2-[acp] + NADPH ⇌ a cis,cis-delta15,27-3-hydroxyC46:2-[acp] + NADP(+)  (intracellular)
   Genes: MetaCyc_GH05_561_MONOMER or MetaCyc_GH05_3719_MONOMER

246. MNXR64073_i, EC 1.1.1.100
   H(+) + a cis,cis-delta9,27-3-oxo-C46:2-[acp] + NADPH ⇌ a cis,cis-delta9,27-3-hydroxyC46:2-[acp] + NADP(+)  (intracellular)
   Genes: MetaCyc_GH05_561_MONOMER or MetaCyc_GH05_3719_MONOMER

247. MNXR64052_i, EC 1.1.1.100
   H(+) + a cis-delta7-3-oxo-C26:1-[acp] + NADPH ⇌ a cis-delta7-3-hydroxyC26:1-[acp] + NADP(+)  (intracellular)

248. MNXR23878_i, EC 1.1.1.100
   H(+) + NADPH + a 3-oxo-myristoyl-[acp] ⇌ NADP(+) + an (3R)-3-hydroxymyristoyl-[acp]  (intracellular)

249. MNXR23879_i, EC 4.2.1.59
   H2O + a trans tetradec-2-enoyl-[acp] ⇌ an (3R)-3-hydroxymyristoyl-[acp]  (intracellular)
   Genes: MetaCyc_GH05_3716_MONOMER

250. MNXR64011_i, EC 1.1.1.100
   H(+) + a cis,cis-delta13,31-3-oxo-C50:2-[acp] + NADPH ⇌ a cis,cis-delta13,31-3-hydroxy C50:2-[acp] + NADP(+)  (intracellular)
   Genes: MetaCyc_GH05_561_MONOMER or MetaCyc_GH05_3719_MONOMER

251. MNXR24442_i, EC 1.1.1.100
   NADPH + a 3-oxo-behenoyl-[acp] ⇌ NADP(+) + a (R)-3-hydroxybehenoyl-[acp]  (intracellular)
   Genes: MetaCyc_GH05_561_MONOMER or MetaCyc_GH05_3719_MONOMER

252. MNXR23868_i, EC 1.1.1.100
   H(+) + NADPH + a 3-oxo-octanoyl-[acp] ⇌ a (R)-3-hydroxyoctanoyl-[acp] + NADP(+)  (intracellular)

253. MNXR20007_i, EC 4.2.1.59
   H2O + a trans oct-2-enoyl-[acp] ⇌ a (R)-3-hydroxyoctanoyl-[acp]  (intracellular)

254. MNXR64037_i, EC 1.1.1.100
   H(+) + a cis,cis-delta9,21-3-oxo-C40:2-[acp] + NADPH ⇌ a cis,cis-delta9,21-3-hydroxyC40:2-[acp] + NADP(+)  (intracellular)
   Genes: MetaCyc_GH05_561_MONOMER or MetaCyc_GH05_3719_MONOMER

255. MNXR23871_i, EC 1.1.1.100
   H(+) + NADPH + a 3-oxo-decanoyl-[acp] ⇌ NADP(+) + an (R)-3-hydroxydecanoyl-[acp]  (intracellular)

256. MNXR20342_i, EC 4.2.1.59
   H2O + a trans-Δ2-decenoyl-[acp] ⇌ an (R)-3-hydroxydecanoyl-[acp]  (intracellular)

257. MNXR64025_i, EC 1.1.1.100
   H(+) + a cis,cis-delta17,35-3-oxo-C54:2-[acp] + NADPH ⇌ a cis,cis-delta17,35-3-hydroxyC54:2-[acp] + NADP(+)  (intracellular)
   Genes: MetaCyc_GH05_561_MONOMER or MetaCyc_GH05_3719_MONOMER

258. MNXR64058_i, EC 1.1.1.100
   H(+) + a cis,cis-delta5,17-3-oxo-C36:2-[acp] + NADPH ⇌ a cis,cis-delta5,17-3-hydroxyC36:2[acp] + NADP(+)  (intracellular)
   Genes: MetaCyc_GH05_561_MONOMER or MetaCyc_GH05_3719_MONOMER

259. MNXR23874_i, EC 1.1.1.100
   H(+) + NADPH + a 3-oxo-dodecanoyl-[acp] ⇌ a (R)-3-hydroxydodecanoyl-[acp] + NADP(+)  (intracellular)

260. MNXR23875_i, EC 4.2.1.59
   H2O + a trans dodec-2-enoyl-[acp] ⇌ a (R)-3-hydroxydodecanoyl-[acp]  (intracellular)

261. MNXR64075_i, EC 1.1.1.100
   H(+) + a cis,cis-delta11,23-3-oxo-C42:2-[acp] + NADPH ⇌ a cis,cis-delta11,23-3-hydroxyC42:2-[acp] + NADP(+)  (intracellular)
   Genes: MetaCyc_GH05_561_MONOMER or MetaCyc_GH05_3719_MONOMER

262. MNXR23861_i, EC 1.1.1.100
   H(+) + NADPH + an acetoacetyl-[acp] ⇌ NADP(+) + a (R)-3-hydroxybutanoyl-[acp]  (intracellular)
   Genes: MetaCyc_GH05_561_MONOMER or MetaCyc_GH05_3719_MONOMER